One subsystem of Pelethosoma_merdigallinarum_corn_gapFilled_adapted (ParkinsonLab/Chicken_microbiome), a genome-scale metabolic model of an organism or community that the file does not name: 13 reactions.
The model file names no subsystems; reactions are grouped by the subsystem or pathway that their identifiers have in BiGG, VMH, KEGG or MetaCyc, so a group may be only a fragment of its pathway.

1. 5-aminolevulinate hydro-lyase (adding 5-aminolevulinate and cyclizing; porphobilinogen-forming), EC 4.2.1.24
   2 5-Aminolevulinate → 2 H2O + H+ + Porphobilinogen  (cytosol)

2. porphobilinogen:(4-[2-carboxyethyl]-3-[carboxymethyl]pyrrol-2-yl)methyltransferase (hydrolysing), EC 2.5.1.61, 4.3.1.8
   H2O + 4 Porphobilinogen → 4 NH3 + Hydroxymethylbilane  (cytosol)

3. Hydroxymethylbilane hydro-lyase(cyclizing), EC 4.2.1.75
   Hydroxymethylbilane ⇌ H2O + UroporphyrinogenIII  (cytosol)

4. S-Adenosyl-L-methionine:uroporphyrin-III C-methyltransferase, EC 2.1.1.107
   2 S-Adenosyl-L-methionine + UroporphyrinogenIII ⇌ H+ + 2 S-Adenosyl-homocysteine + Precorrin 2  (cytosol)

5. Uroporphyrinogen-III carboxy-lyase, EC 4.1.1.37
   4 H+ + UroporphyrinogenIII → 4 CO2 + CoproporphyrinogenIII  (cytosol)

6. coproporphyrinogen-III:S-adenosyl-L-methionine oxidoreductase(decarboxylating), EC 1.3.98.3
   2 S-Adenosyl-L-methionine + CoproporphyrinogenIII → 2 CO2 + 2 L-Methionine + ProtoporphyrinogenIX + 2 5'-Deoxyadenosine  (cytosol)

7. protoheme ferro-lyase (protoporphyrin-forming), EC 4.99.1.1
   Fe2+ + Protoporphyrin ⇌ 2 H+ + Heme  (cytosol)

8. Nicotinate-nucleotide:dimethylbenzimidazole phospho-D-ribosyltransferase, EC 2.4.2.21
   Dimethylbenzimidazole + Nicotinate ribonucleotide ⇌ H+ + Niacin + alpha-Ribazole 5'-phosphate  (cytosol)

9. alpha-ribazole 5-phosphate phosphatase, EC 3.1.3.73
   H2O + alpha-Ribazole 5'-phosphate → Phosphate + alpha-Ribazole  (cytosol)

10. Adenosylcobalamin 5'-phosphate synthase, EC 2.7.8.26
   alpha-Ribazole + Adenosylcobinamide-GDP ⇌ H+ + GMP + Calomide  (cytosol)

11. ATP:cobinamide Cobeta-adenosyltransferase, EC 2.5.1.17
   ATP + Cobinamide ⇌ Triphosphate + Adenosyl cobinamide  (cytosol)

12. rxn04413, EC 2.7.1.156
   GTP + Adenosyl cobinamide → H+ + GDP + Adenosyl cobinamide phosphate  (cytosol)

13. Adenosyl cobinamide phosphate guanyltransferase, EC 2.7.7.62
   GTP + Adenosyl cobinamide phosphate ⇌ PPi + Adenosylcobinamide-GDP  (cytosol)

Subsystem: Porphyrin and chlorophyll metabolism